Reactions with no subsystem in Homo sapiens (part 4 of 18)
Subsystem of EC_HMR_wBiomass (SysBioChalmers/EnzymeConstrained_humanModels), a genome-scale metabolic model of Homo sapiens. It holds 5179 reactions.

reaction | equation | compartment | EC | gene rule | PMID
(No17) | 7.71605e-07 prot_P14091 [peroxisome] + pmet_HMR_5265 [lysosome] => 2280 ADP [lysosome] + 275 alanine [lysosome] + 150 arginine [lysosome] + 247 asparagine [lysosome] + 233 aspartate [lysosome] + 25 cysteine [lysosome] + 298 glutamate [lysosome] + 230 glutamine [lysosome] + 207 glycine [lysosome] + 115 histidine [lysosome] + 285 isoleucine [lysosome] + 533 leucine [lysosome] + 357 lysine [lysosome] + 79 methionine [lysosome] + 224 phenylalanine [lysosome] + 2280 Pi [lysosome] + 171 proline [lysosome] + 392 serine [lysosome] + 300 threonine [lysosome] + 37 tryptophan [lysosome] + 151 tyrosine [lysosome] + 252 valine [lysosome] | several | - | - | -
(arm) | 1337 ATP + fibrinogen + 1337 H2O => pmet_HMR_5272 | lysosome | - | - | -
(No1) | 1.56318e-07 prot_P10619 [peroxisome] + pmet_HMR_5272 [lysosome] => 1337 ADP [lysosome] + 134 alanine [lysosome] + 134 arginine [lysosome] + 138 asparagine [lysosome] + 176 aspartate [lysosome] + 48 cysteine [lysosome] + 186 glutamate [lysosome] + 110 glutamine [lysosome] + 262 glycine [lysosome] + 62 histidine [lysosome] + 104 isoleucine [lysosome] + 166 leucine [lysosome] + 154 lysine [lysosome] + 48 methionine [lysosome] + 98 phenylalanine [lysosome] + 1337 Pi [lysosome] + 114 proline [lysosome] + 278 serine [lysosome] + 182 threonine [lysosome] + 60 tryptophan [lysosome] + 98 tyrosine [lysosome] + 122 valine [lysosome] | several | - | - | -
(No2) | 2.77778e-06 prot_P08311 [peroxisome] + pmet_HMR_5272 [lysosome] => 1337 ADP [lysosome] + 134 alanine [lysosome] + 134 arginine [lysosome] + 138 asparagine [lysosome] + 176 aspartate [lysosome] + 48 cysteine [lysosome] + 186 glutamate [lysosome] + 110 glutamine [lysosome] + 262 glycine [lysosome] + 62 histidine [lysosome] + 104 isoleucine [lysosome] + 166 leucine [lysosome] + 154 lysine [lysosome] + 48 methionine [lysosome] + 98 phenylalanine [lysosome] + 1337 Pi [lysosome] + 114 proline [lysosome] + 278 serine [lysosome] + 182 threonine [lysosome] + 60 tryptophan [lysosome] + 98 tyrosine [lysosome] + 122 valine [lysosome] | several | - | - | -
(No3) | 6.03865e-06 prot_Q99538 [peroxisome] + pmet_HMR_5272 [lysosome] => 1337 ADP [lysosome] + 134 alanine [lysosome] + 134 arginine [lysosome] + 138 asparagine [lysosome] + 176 aspartate [lysosome] + 48 cysteine [lysosome] + 186 glutamate [lysosome] + 110 glutamine [lysosome] + 262 glycine [lysosome] + 62 histidine [lysosome] + 104 isoleucine [lysosome] + 166 leucine [lysosome] + 154 lysine [lysosome] + 48 methionine [lysosome] + 98 phenylalanine [lysosome] + 1337 Pi [lysosome] + 114 proline [lysosome] + 278 serine [lysosome] + 182 threonine [lysosome] + 60 tryptophan [lysosome] + 98 tyrosine [lysosome] + 122 valine [lysosome] | several | - | - | -
(No4) | 4.56871e-05 prot_Q9UBR2 [peroxisome] + pmet_HMR_5272 [lysosome] => 1337 ADP [lysosome] + 134 alanine [lysosome] + 134 arginine [lysosome] + 138 asparagine [lysosome] + 176 aspartate [lysosome] + 48 cysteine [lysosome] + 186 glutamate [lysosome] + 110 glutamine [lysosome] + 262 glycine [lysosome] + 62 histidine [lysosome] + 104 isoleucine [lysosome] + 166 leucine [lysosome] + 154 lysine [lysosome] + 48 methionine [lysosome] + 98 phenylalanine [lysosome] + 1337 Pi [lysosome] + 114 proline [lysosome] + 278 serine [lysosome] + 182 threonine [lysosome] + 60 tryptophan [lysosome] + 98 tyrosine [lysosome] + 122 valine [lysosome] | several | - | - | -
(No5) | 0.000109794 prot_P09668 [peroxisome] + pmet_HMR_5272 [lysosome] => 1337 ADP [lysosome] + 134 alanine [lysosome] + 134 arginine [lysosome] + 138 asparagine [lysosome] + 176 aspartate [lysosome] + 48 cysteine [lysosome] + 186 glutamate [lysosome] + 110 glutamine [lysosome] + 262 glycine [lysosome] + 62 histidine [lysosome] + 104 isoleucine [lysosome] + 166 leucine [lysosome] + 154 lysine [lysosome] + 48 methionine [lysosome] + 98 phenylalanine [lysosome] + 1337 Pi [lysosome] + 114 proline [lysosome] + 278 serine [lysosome] + 182 threonine [lysosome] + 60 tryptophan [lysosome] + 98 tyrosine [lysosome] + 122 valine [lysosome] | several | - | - | -
(No6) | 1.02881e-05 prot_P53634 [peroxisome] + pmet_HMR_5272 [lysosome] => 1337 ADP [lysosome] + 134 alanine [lysosome] + 134 arginine [lysosome] + 138 asparagine [lysosome] + 176 aspartate [lysosome] + 48 cysteine [lysosome] + 186 glutamate [lysosome] + 110 glutamine [lysosome] + 262 glycine [lysosome] + 62 histidine [lysosome] + 104 isoleucine [lysosome] + 166 leucine [lysosome] + 154 lysine [lysosome] + 48 methionine [lysosome] + 98 phenylalanine [lysosome] + 1337 Pi [lysosome] + 114 proline [lysosome] + 278 serine [lysosome] + 182 threonine [lysosome] + 60 tryptophan [lysosome] + 98 tyrosine [lysosome] + 122 valine [lysosome] | several | - | - | -
(No7) | 0.198413 prot_P07339 [peroxisome] + pmet_HMR_5272 [lysosome] => 1337 ADP [lysosome] + 134 alanine [lysosome] + 134 arginine [lysosome] + 138 asparagine [lysosome] + 176 aspartate [lysosome] + 48 cysteine [lysosome] + 186 glutamate [lysosome] + 110 glutamine [lysosome] + 262 glycine [lysosome] + 62 histidine [lysosome] + 104 isoleucine [lysosome] + 166 leucine [lysosome] + 154 lysine [lysosome] + 48 methionine [lysosome] + 98 phenylalanine [lysosome] + 1337 Pi [lysosome] + 114 proline [lysosome] + 278 serine [lysosome] + 182 threonine [lysosome] + 60 tryptophan [lysosome] + 98 tyrosine [lysosome] + 122 valine [lysosome] | several | - | - | -
(No8) | 0.198413 prot_O96009 [peroxisome] + pmet_HMR_5272 [lysosome] => 1337 ADP [lysosome] + 134 alanine [lysosome] + 134 arginine [lysosome] + 138 asparagine [lysosome] + 176 aspartate [lysosome] + 48 cysteine [lysosome] + 186 glutamate [lysosome] + 110 glutamine [lysosome] + 262 glycine [lysosome] + 62 histidine [lysosome] + 104 isoleucine [lysosome] + 166 leucine [lysosome] + 154 lysine [lysosome] + 48 methionine [lysosome] + 98 phenylalanine [lysosome] + 1337 Pi [lysosome] + 114 proline [lysosome] + 278 serine [lysosome] + 182 threonine [lysosome] + 60 tryptophan [lysosome] + 98 tyrosine [lysosome] + 122 valine [lysosome] | several | - | - | -
(No9) | 5.55556e-06 prot_P07711 [peroxisome] + pmet_HMR_5272 [lysosome] => 1337 ADP [lysosome] + 134 alanine [lysosome] + 134 arginine [lysosome] + 138 asparagine [lysosome] + 176 aspartate [lysosome] + 48 cysteine [lysosome] + 186 glutamate [lysosome] + 110 glutamine [lysosome] + 262 glycine [lysosome] + 62 histidine [lysosome] + 104 isoleucine [lysosome] + 166 leucine [lysosome] + 154 lysine [lysosome] + 48 methionine [lysosome] + 98 phenylalanine [lysosome] + 1337 Pi [lysosome] + 114 proline [lysosome] + 278 serine [lysosome] + 182 threonine [lysosome] + 60 tryptophan [lysosome] + 98 tyrosine [lysosome] + 122 valine [lysosome] | several | - | - | -
(No10) | 1.78063e-06 prot_O60911 [peroxisome] + pmet_HMR_5272 [lysosome] => 1337 ADP [lysosome] + 134 alanine [lysosome] + 134 arginine [lysosome] + 138 asparagine [lysosome] + 176 aspartate [lysosome] + 48 cysteine [lysosome] + 186 glutamate [lysosome] + 110 glutamine [lysosome] + 262 glycine [lysosome] + 62 histidine [lysosome] + 104 isoleucine [lysosome] + 166 leucine [lysosome] + 154 lysine [lysosome] + 48 methionine [lysosome] + 98 phenylalanine [lysosome] + 1337 Pi [lysosome] + 114 proline [lysosome] + 278 serine [lysosome] + 182 threonine [lysosome] + 60 tryptophan [lysosome] + 98 tyrosine [lysosome] + 122 valine [lysosome] | several | - | - | -
(No11) | 3.0525e-06 prot_P43235 [peroxisome] + pmet_HMR_5272 [lysosome] => 1337 ADP [lysosome] + 134 alanine [lysosome] + 134 arginine [lysosome] + 138 asparagine [lysosome] + 176 aspartate [lysosome] + 48 cysteine [lysosome] + 186 glutamate [lysosome] + 110 glutamine [lysosome] + 262 glycine [lysosome] + 62 histidine [lysosome] + 104 isoleucine [lysosome] + 166 leucine [lysosome] + 154 lysine [lysosome] + 48 methionine [lysosome] + 98 phenylalanine [lysosome] + 1337 Pi [lysosome] + 114 proline [lysosome] + 278 serine [lysosome] + 182 threonine [lysosome] + 60 tryptophan [lysosome] + 98 tyrosine [lysosome] + 122 valine [lysosome] | several | - | - | -
(No12) | 6.31313e-06 prot_P25774 [peroxisome] + pmet_HMR_5272 [lysosome] => 1337 ADP [lysosome] + 134 alanine [lysosome] + 134 arginine [lysosome] + 138 asparagine [lysosome] + 176 aspartate [lysosome] + 48 cysteine [lysosome] + 186 glutamate [lysosome] + 110 glutamine [lysosome] + 262 glycine [lysosome] + 62 histidine [lysosome] + 104 isoleucine [lysosome] + 166 leucine [lysosome] + 154 lysine [lysosome] + 48 methionine [lysosome] + 98 phenylalanine [lysosome] + 1337 Pi [lysosome] + 114 proline [lysosome] + 278 serine [lysosome] + 182 threonine [lysosome] + 60 tryptophan [lysosome] + 98 tyrosine [lysosome] + 122 valine [lysosome] | several | - | - | -
(No13) | 7.63126e-07 prot_P07858 [peroxisome] + pmet_HMR_5272 [lysosome] => 1337 ADP [lysosome] + 134 alanine [lysosome] + 134 arginine [lysosome] + 138 asparagine [lysosome] + 176 aspartate [lysosome] + 48 cysteine [lysosome] + 186 glutamate [lysosome] + 110 glutamine [lysosome] + 262 glycine [lysosome] + 62 histidine [lysosome] + 104 isoleucine [lysosome] + 166 leucine [lysosome] + 154 lysine [lysosome] + 48 methionine [lysosome] + 98 phenylalanine [lysosome] + 1337 Pi [lysosome] + 114 proline [lysosome] + 278 serine [lysosome] + 182 threonine [lysosome] + 60 tryptophan [lysosome] + 98 tyrosine [lysosome] + 122 valine [lysosome] | several | - | - | -
(No14) | 6.66773e-06 prot_Q5IS74 [peroxisome] + pmet_HMR_5272 [lysosome] => 1337 ADP [lysosome] + 134 alanine [lysosome] + 134 arginine [lysosome] + 138 asparagine [lysosome] + 176 aspartate [lysosome] + 48 cysteine [lysosome] + 186 glutamate [lysosome] + 110 glutamine [lysosome] + 262 glycine [lysosome] + 62 histidine [lysosome] + 104 isoleucine [lysosome] + 166 leucine [lysosome] + 154 lysine [lysosome] + 48 methionine [lysosome] + 98 phenylalanine [lysosome] + 1337 Pi [lysosome] + 114 proline [lysosome] + 278 serine [lysosome] + 182 threonine [lysosome] + 60 tryptophan [lysosome] + 98 tyrosine [lysosome] + 122 valine [lysosome] | several | - | - | -
(No15) | 7.63126e-07 prot_P56202 [peroxisome] + pmet_HMR_5272 [lysosome] => 1337 ADP [lysosome] + 134 alanine [lysosome] + 134 arginine [lysosome] + 138 asparagine [lysosome] + 176 aspartate [lysosome] + 48 cysteine [lysosome] + 186 glutamate [lysosome] + 110 glutamine [lysosome] + 262 glycine [lysosome] + 62 histidine [lysosome] + 104 isoleucine [lysosome] + 166 leucine [lysosome] + 154 lysine [lysosome] + 48 methionine [lysosome] + 98 phenylalanine [lysosome] + 1337 Pi [lysosome] + 114 proline [lysosome] + 278 serine [lysosome] + 182 threonine [lysosome] + 60 tryptophan [lysosome] + 98 tyrosine [lysosome] + 122 valine [lysosome] | several | - | - | -
(No16) | 9.57854e-05 prot_Q9UBX1 [peroxisome] + pmet_HMR_5272 [lysosome] => 1337 ADP [lysosome] + 134 alanine [lysosome] + 134 arginine [lysosome] + 138 asparagine [lysosome] + 176 aspartate [lysosome] + 48 cysteine [lysosome] + 186 glutamate [lysosome] + 110 glutamine [lysosome] + 262 glycine [lysosome] + 62 histidine [lysosome] + 104 isoleucine [lysosome] + 166 leucine [lysosome] + 154 lysine [lysosome] + 48 methionine [lysosome] + 98 phenylalanine [lysosome] + 1337 Pi [lysosome] + 114 proline [lysosome] + 278 serine [lysosome] + 182 threonine [lysosome] + 60 tryptophan [lysosome] + 98 tyrosine [lysosome] + 122 valine [lysosome] | several | - | - | -
(No17) | 7.71605e-07 prot_P14091 [peroxisome] + pmet_HMR_5272 [lysosome] => 1337 ADP [lysosome] + 134 alanine [lysosome] + 134 arginine [lysosome] + 138 asparagine [lysosome] + 176 aspartate [lysosome] + 48 cysteine [lysosome] + 186 glutamate [lysosome] + 110 glutamine [lysosome] + 262 glycine [lysosome] + 62 histidine [lysosome] + 104 isoleucine [lysosome] + 166 leucine [lysosome] + 154 lysine [lysosome] + 48 methionine [lysosome] + 98 phenylalanine [lysosome] + 1337 Pi [lysosome] + 114 proline [lysosome] + 278 serine [lysosome] + 182 threonine [lysosome] + 60 tryptophan [lysosome] + 98 tyrosine [lysosome] + 122 valine [lysosome] | several | - | - | -
(arm) | 203 ATP + 203 H2O + haptoglobin => pmet_HMR_5274 | lysosome | - | - | -
(No1) | 1.56318e-07 prot_P10619 [peroxisome] + pmet_HMR_5274 [lysosome] => 203 ADP [lysosome] + 30 alanine [lysosome] + 9 arginine [lysosome] + 21 asparagine [lysosome] + 25 aspartate [lysosome] + 12 cysteine [lysosome] + 25 glutamate [lysosome] + 17 glutamine [lysosome] + 31 glycine [lysosome] + 13 histidine [lysosome] + 18 isoleucine [lysosome] + 31 leucine [lysosome] + 35 lysine [lysosome] + 5 methionine [lysosome] + 8 phenylalanine [lysosome] + 203 Pi [lysosome] + 21 proline [lysosome] + 18 serine [lysosome] + 22 threonine [lysosome] + 8 tryptophan [lysosome] + 21 tyrosine [lysosome] + 36 valine [lysosome] | several | - | - | -
(No2) | 2.77778e-06 prot_P08311 [peroxisome] + pmet_HMR_5274 [lysosome] => 203 ADP [lysosome] + 30 alanine [lysosome] + 9 arginine [lysosome] + 21 asparagine [lysosome] + 25 aspartate [lysosome] + 12 cysteine [lysosome] + 25 glutamate [lysosome] + 17 glutamine [lysosome] + 31 glycine [lysosome] + 13 histidine [lysosome] + 18 isoleucine [lysosome] + 31 leucine [lysosome] + 35 lysine [lysosome] + 5 methionine [lysosome] + 8 phenylalanine [lysosome] + 203 Pi [lysosome] + 21 proline [lysosome] + 18 serine [lysosome] + 22 threonine [lysosome] + 8 tryptophan [lysosome] + 21 tyrosine [lysosome] + 36 valine [lysosome] | several | - | - | -
(No3) | 6.03865e-06 prot_Q99538 [peroxisome] + pmet_HMR_5274 [lysosome] => 203 ADP [lysosome] + 30 alanine [lysosome] + 9 arginine [lysosome] + 21 asparagine [lysosome] + 25 aspartate [lysosome] + 12 cysteine [lysosome] + 25 glutamate [lysosome] + 17 glutamine [lysosome] + 31 glycine [lysosome] + 13 histidine [lysosome] + 18 isoleucine [lysosome] + 31 leucine [lysosome] + 35 lysine [lysosome] + 5 methionine [lysosome] + 8 phenylalanine [lysosome] + 203 Pi [lysosome] + 21 proline [lysosome] + 18 serine [lysosome] + 22 threonine [lysosome] + 8 tryptophan [lysosome] + 21 tyrosine [lysosome] + 36 valine [lysosome] | several | - | - | -
(No4) | 4.56871e-05 prot_Q9UBR2 [peroxisome] + pmet_HMR_5274 [lysosome] => 203 ADP [lysosome] + 30 alanine [lysosome] + 9 arginine [lysosome] + 21 asparagine [lysosome] + 25 aspartate [lysosome] + 12 cysteine [lysosome] + 25 glutamate [lysosome] + 17 glutamine [lysosome] + 31 glycine [lysosome] + 13 histidine [lysosome] + 18 isoleucine [lysosome] + 31 leucine [lysosome] + 35 lysine [lysosome] + 5 methionine [lysosome] + 8 phenylalanine [lysosome] + 203 Pi [lysosome] + 21 proline [lysosome] + 18 serine [lysosome] + 22 threonine [lysosome] + 8 tryptophan [lysosome] + 21 tyrosine [lysosome] + 36 valine [lysosome] | several | - | - | -
(No5) | 0.000109794 prot_P09668 [peroxisome] + pmet_HMR_5274 [lysosome] => 203 ADP [lysosome] + 30 alanine [lysosome] + 9 arginine [lysosome] + 21 asparagine [lysosome] + 25 aspartate [lysosome] + 12 cysteine [lysosome] + 25 glutamate [lysosome] + 17 glutamine [lysosome] + 31 glycine [lysosome] + 13 histidine [lysosome] + 18 isoleucine [lysosome] + 31 leucine [lysosome] + 35 lysine [lysosome] + 5 methionine [lysosome] + 8 phenylalanine [lysosome] + 203 Pi [lysosome] + 21 proline [lysosome] + 18 serine [lysosome] + 22 threonine [lysosome] + 8 tryptophan [lysosome] + 21 tyrosine [lysosome] + 36 valine [lysosome] | several | - | - | -
(No6) | 1.02881e-05 prot_P53634 [peroxisome] + pmet_HMR_5274 [lysosome] => 203 ADP [lysosome] + 30 alanine [lysosome] + 9 arginine [lysosome] + 21 asparagine [lysosome] + 25 aspartate [lysosome] + 12 cysteine [lysosome] + 25 glutamate [lysosome] + 17 glutamine [lysosome] + 31 glycine [lysosome] + 13 histidine [lysosome] + 18 isoleucine [lysosome] + 31 leucine [lysosome] + 35 lysine [lysosome] + 5 methionine [lysosome] + 8 phenylalanine [lysosome] + 203 Pi [lysosome] + 21 proline [lysosome] + 18 serine [lysosome] + 22 threonine [lysosome] + 8 tryptophan [lysosome] + 21 tyrosine [lysosome] + 36 valine [lysosome] | several | - | - | -
(No7) | 8.84643e-06 prot_P07339 [peroxisome] + pmet_HMR_5274 [lysosome] => 203 ADP [lysosome] + 30 alanine [lysosome] + 9 arginine [lysosome] + 21 asparagine [lysosome] + 25 aspartate [lysosome] + 12 cysteine [lysosome] + 25 glutamate [lysosome] + 17 glutamine [lysosome] + 31 glycine [lysosome] + 13 histidine [lysosome] + 18 isoleucine [lysosome] + 31 leucine [lysosome] + 35 lysine [lysosome] + 5 methionine [lysosome] + 8 phenylalanine [lysosome] + 203 Pi [lysosome] + 21 proline [lysosome] + 18 serine [lysosome] + 22 threonine [lysosome] + 8 tryptophan [lysosome] + 21 tyrosine [lysosome] + 36 valine [lysosome] | several | - | - | -
(No8) | 7.71605e-07 prot_O96009 [peroxisome] + pmet_HMR_5274 [lysosome] => 203 ADP [lysosome] + 30 alanine [lysosome] + 9 arginine [lysosome] + 21 asparagine [lysosome] + 25 aspartate [lysosome] + 12 cysteine [lysosome] + 25 glutamate [lysosome] + 17 glutamine [lysosome] + 31 glycine [lysosome] + 13 histidine [lysosome] + 18 isoleucine [lysosome] + 31 leucine [lysosome] + 35 lysine [lysosome] + 5 methionine [lysosome] + 8 phenylalanine [lysosome] + 203 Pi [lysosome] + 21 proline [lysosome] + 18 serine [lysosome] + 22 threonine [lysosome] + 8 tryptophan [lysosome] + 21 tyrosine [lysosome] + 36 valine [lysosome] | several | - | - | -
(No9) | 5.55556e-06 prot_P07711 [peroxisome] + pmet_HMR_5274 [lysosome] => 203 ADP [lysosome] + 30 alanine [lysosome] + 9 arginine [lysosome] + 21 asparagine [lysosome] + 25 aspartate [lysosome] + 12 cysteine [lysosome] + 25 glutamate [lysosome] + 17 glutamine [lysosome] + 31 glycine [lysosome] + 13 histidine [lysosome] + 18 isoleucine [lysosome] + 31 leucine [lysosome] + 35 lysine [lysosome] + 5 methionine [lysosome] + 8 phenylalanine [lysosome] + 203 Pi [lysosome] + 21 proline [lysosome] + 18 serine [lysosome] + 22 threonine [lysosome] + 8 tryptophan [lysosome] + 21 tyrosine [lysosome] + 36 valine [lysosome] | several | - | - | -
(No10) | 1.78063e-06 prot_O60911 [peroxisome] + pmet_HMR_5274 [lysosome] => 203 ADP [lysosome] + 30 alanine [lysosome] + 9 arginine [lysosome] + 21 asparagine [lysosome] + 25 aspartate [lysosome] + 12 cysteine [lysosome] + 25 glutamate [lysosome] + 17 glutamine [lysosome] + 31 glycine [lysosome] + 13 histidine [lysosome] + 18 isoleucine [lysosome] + 31 leucine [lysosome] + 35 lysine [lysosome] + 5 methionine [lysosome] + 8 phenylalanine [lysosome] + 203 Pi [lysosome] + 21 proline [lysosome] + 18 serine [lysosome] + 22 threonine [lysosome] + 8 tryptophan [lysosome] + 21 tyrosine [lysosome] + 36 valine [lysosome] | several | - | - | -
(No11) | 3.0525e-06 prot_P43235 [peroxisome] + pmet_HMR_5274 [lysosome] => 203 ADP [lysosome] + 30 alanine [lysosome] + 9 arginine [lysosome] + 21 asparagine [lysosome] + 25 aspartate [lysosome] + 12 cysteine [lysosome] + 25 glutamate [lysosome] + 17 glutamine [lysosome] + 31 glycine [lysosome] + 13 histidine [lysosome] + 18 isoleucine [lysosome] + 31 leucine [lysosome] + 35 lysine [lysosome] + 5 methionine [lysosome] + 8 phenylalanine [lysosome] + 203 Pi [lysosome] + 21 proline [lysosome] + 18 serine [lysosome] + 22 threonine [lysosome] + 8 tryptophan [lysosome] + 21 tyrosine [lysosome] + 36 valine [lysosome] | several | - | - | -
(No12) | 6.31313e-06 prot_P25774 [peroxisome] + pmet_HMR_5274 [lysosome] => 203 ADP [lysosome] + 30 alanine [lysosome] + 9 arginine [lysosome] + 21 asparagine [lysosome] + 25 aspartate [lysosome] + 12 cysteine [lysosome] + 25 glutamate [lysosome] + 17 glutamine [lysosome] + 31 glycine [lysosome] + 13 histidine [lysosome] + 18 isoleucine [lysosome] + 31 leucine [lysosome] + 35 lysine [lysosome] + 5 methionine [lysosome] + 8 phenylalanine [lysosome] + 203 Pi [lysosome] + 21 proline [lysosome] + 18 serine [lysosome] + 22 threonine [lysosome] + 8 tryptophan [lysosome] + 21 tyrosine [lysosome] + 36 valine [lysosome] | several | - | - | -
(No13) | 7.63126e-07 prot_P07858 [peroxisome] + pmet_HMR_5274 [lysosome] => 203 ADP [lysosome] + 30 alanine [lysosome] + 9 arginine [lysosome] + 21 asparagine [lysosome] + 25 aspartate [lysosome] + 12 cysteine [lysosome] + 25 glutamate [lysosome] + 17 glutamine [lysosome] + 31 glycine [lysosome] + 13 histidine [lysosome] + 18 isoleucine [lysosome] + 31 leucine [lysosome] + 35 lysine [lysosome] + 5 methionine [lysosome] + 8 phenylalanine [lysosome] + 203 Pi [lysosome] + 21 proline [lysosome] + 18 serine [lysosome] + 22 threonine [lysosome] + 8 tryptophan [lysosome] + 21 tyrosine [lysosome] + 36 valine [lysosome] | several | - | - | -
(No14) | 6.66773e-06 prot_Q5IS74 [peroxisome] + pmet_HMR_5274 [lysosome] => 203 ADP [lysosome] + 30 alanine [lysosome] + 9 arginine [lysosome] + 21 asparagine [lysosome] + 25 aspartate [lysosome] + 12 cysteine [lysosome] + 25 glutamate [lysosome] + 17 glutamine [lysosome] + 31 glycine [lysosome] + 13 histidine [lysosome] + 18 isoleucine [lysosome] + 31 leucine [lysosome] + 35 lysine [lysosome] + 5 methionine [lysosome] + 8 phenylalanine [lysosome] + 203 Pi [lysosome] + 21 proline [lysosome] + 18 serine [lysosome] + 22 threonine [lysosome] + 8 tryptophan [lysosome] + 21 tyrosine [lysosome] + 36 valine [lysosome] | several | - | - | -
(No15) | 7.63126e-07 prot_P56202 [peroxisome] + pmet_HMR_5274 [lysosome] => 203 ADP [lysosome] + 30 alanine [lysosome] + 9 arginine [lysosome] + 21 asparagine [lysosome] + 25 aspartate [lysosome] + 12 cysteine [lysosome] + 25 glutamate [lysosome] + 17 glutamine [lysosome] + 31 glycine [lysosome] + 13 histidine [lysosome] + 18 isoleucine [lysosome] + 31 leucine [lysosome] + 35 lysine [lysosome] + 5 methionine [lysosome] + 8 phenylalanine [lysosome] + 203 Pi [lysosome] + 21 proline [lysosome] + 18 serine [lysosome] + 22 threonine [lysosome] + 8 tryptophan [lysosome] + 21 tyrosine [lysosome] + 36 valine [lysosome] | several | - | - | -
(No16) | 9.57854e-05 prot_Q9UBX1 [peroxisome] + pmet_HMR_5274 [lysosome] => 203 ADP [lysosome] + 30 alanine [lysosome] + 9 arginine [lysosome] + 21 asparagine [lysosome] + 25 aspartate [lysosome] + 12 cysteine [lysosome] + 25 glutamate [lysosome] + 17 glutamine [lysosome] + 31 glycine [lysosome] + 13 histidine [lysosome] + 18 isoleucine [lysosome] + 31 leucine [lysosome] + 35 lysine [lysosome] + 5 methionine [lysosome] + 8 phenylalanine [lysosome] + 203 Pi [lysosome] + 21 proline [lysosome] + 18 serine [lysosome] + 22 threonine [lysosome] + 8 tryptophan [lysosome] + 21 tyrosine [lysosome] + 36 valine [lysosome] | several | - | - | -
(No17) | 7.71605e-07 prot_P14091 [peroxisome] + pmet_HMR_5274 [lysosome] => 203 ADP [lysosome] + 30 alanine [lysosome] + 9 arginine [lysosome] + 21 asparagine [lysosome] + 25 aspartate [lysosome] + 12 cysteine [lysosome] + 25 glutamate [lysosome] + 17 glutamine [lysosome] + 31 glycine [lysosome] + 13 histidine [lysosome] + 18 isoleucine [lysosome] + 31 leucine [lysosome] + 35 lysine [lysosome] + 5 methionine [lysosome] + 8 phenylalanine [lysosome] + 203 Pi [lysosome] + 21 proline [lysosome] + 18 serine [lysosome] + 22 threonine [lysosome] + 8 tryptophan [lysosome] + 21 tyrosine [lysosome] + 36 valine [lysosome] | several | - | - | -
(arm) | 405 ATP + 405 H2O + plasminogen => pmet_HMR_5276 | lysosome | - | - | -
(No1) | 1.56318e-07 prot_P10619 [peroxisome] + pmet_HMR_5276 [lysosome] => 405 ADP [lysosome] + 37 alanine [lysosome] + 42 arginine [lysosome] + 40 asparagine [lysosome] + 36 aspartate [lysosome] + 48 cysteine [lysosome] + 56 glutamate [lysosome] + 31 glutamine [lysosome] + 62 glycine [lysosome] + 24 histidine [lysosome] + 22 isoleucine [lysosome] + 48 leucine [lysosome] + 49 lysine [lysosome] + 11 methionine [lysosome] + 21 phenylalanine [lysosome] + 405 Pi [lysosome] + 69 proline [lysosome] + 56 serine [lysosome] + 61 threonine [lysosome] + 19 tryptophan [lysosome] + 30 tyrosine [lysosome] + 48 valine [lysosome] | several | - | - | -
(No2) | 2.77778e-06 prot_P08311 [peroxisome] + pmet_HMR_5276 [lysosome] => 405 ADP [lysosome] + 37 alanine [lysosome] + 42 arginine [lysosome] + 40 asparagine [lysosome] + 36 aspartate [lysosome] + 48 cysteine [lysosome] + 56 glutamate [lysosome] + 31 glutamine [lysosome] + 62 glycine [lysosome] + 24 histidine [lysosome] + 22 isoleucine [lysosome] + 48 leucine [lysosome] + 49 lysine [lysosome] + 11 methionine [lysosome] + 21 phenylalanine [lysosome] + 405 Pi [lysosome] + 69 proline [lysosome] + 56 serine [lysosome] + 61 threonine [lysosome] + 19 tryptophan [lysosome] + 30 tyrosine [lysosome] + 48 valine [lysosome] | several | - | - | -
(No3) | 6.03865e-06 prot_Q99538 [peroxisome] + pmet_HMR_5276 [lysosome] => 405 ADP [lysosome] + 37 alanine [lysosome] + 42 arginine [lysosome] + 40 asparagine [lysosome] + 36 aspartate [lysosome] + 48 cysteine [lysosome] + 56 glutamate [lysosome] + 31 glutamine [lysosome] + 62 glycine [lysosome] + 24 histidine [lysosome] + 22 isoleucine [lysosome] + 48 leucine [lysosome] + 49 lysine [lysosome] + 11 methionine [lysosome] + 21 phenylalanine [lysosome] + 405 Pi [lysosome] + 69 proline [lysosome] + 56 serine [lysosome] + 61 threonine [lysosome] + 19 tryptophan [lysosome] + 30 tyrosine [lysosome] + 48 valine [lysosome] | several | - | - | -
(No4) | 4.56871e-05 prot_Q9UBR2 [peroxisome] + pmet_HMR_5276 [lysosome] => 405 ADP [lysosome] + 37 alanine [lysosome] + 42 arginine [lysosome] + 40 asparagine [lysosome] + 36 aspartate [lysosome] + 48 cysteine [lysosome] + 56 glutamate [lysosome] + 31 glutamine [lysosome] + 62 glycine [lysosome] + 24 histidine [lysosome] + 22 isoleucine [lysosome] + 48 leucine [lysosome] + 49 lysine [lysosome] + 11 methionine [lysosome] + 21 phenylalanine [lysosome] + 405 Pi [lysosome] + 69 proline [lysosome] + 56 serine [lysosome] + 61 threonine [lysosome] + 19 tryptophan [lysosome] + 30 tyrosine [lysosome] + 48 valine [lysosome] | several | - | - | -
(No5) | 0.000109794 prot_P09668 [peroxisome] + pmet_HMR_5276 [lysosome] => 405 ADP [lysosome] + 37 alanine [lysosome] + 42 arginine [lysosome] + 40 asparagine [lysosome] + 36 aspartate [lysosome] + 48 cysteine [lysosome] + 56 glutamate [lysosome] + 31 glutamine [lysosome] + 62 glycine [lysosome] + 24 histidine [lysosome] + 22 isoleucine [lysosome] + 48 leucine [lysosome] + 49 lysine [lysosome] + 11 methionine [lysosome] + 21 phenylalanine [lysosome] + 405 Pi [lysosome] + 69 proline [lysosome] + 56 serine [lysosome] + 61 threonine [lysosome] + 19 tryptophan [lysosome] + 30 tyrosine [lysosome] + 48 valine [lysosome] | several | - | - | -
(No6) | 1.02881e-05 prot_P53634 [peroxisome] + pmet_HMR_5276 [lysosome] => 405 ADP [lysosome] + 37 alanine [lysosome] + 42 arginine [lysosome] + 40 asparagine [lysosome] + 36 aspartate [lysosome] + 48 cysteine [lysosome] + 56 glutamate [lysosome] + 31 glutamine [lysosome] + 62 glycine [lysosome] + 24 histidine [lysosome] + 22 isoleucine [lysosome] + 48 leucine [lysosome] + 49 lysine [lysosome] + 11 methionine [lysosome] + 21 phenylalanine [lysosome] + 405 Pi [lysosome] + 69 proline [lysosome] + 56 serine [lysosome] + 61 threonine [lysosome] + 19 tryptophan [lysosome] + 30 tyrosine [lysosome] + 48 valine [lysosome] | several | - | - | -
(No7) | 8.84643e-06 prot_P07339 [peroxisome] + pmet_HMR_5276 [lysosome] => 405 ADP [lysosome] + 37 alanine [lysosome] + 42 arginine [lysosome] + 40 asparagine [lysosome] + 36 aspartate [lysosome] + 48 cysteine [lysosome] + 56 glutamate [lysosome] + 31 glutamine [lysosome] + 62 glycine [lysosome] + 24 histidine [lysosome] + 22 isoleucine [lysosome] + 48 leucine [lysosome] + 49 lysine [lysosome] + 11 methionine [lysosome] + 21 phenylalanine [lysosome] + 405 Pi [lysosome] + 69 proline [lysosome] + 56 serine [lysosome] + 61 threonine [lysosome] + 19 tryptophan [lysosome] + 30 tyrosine [lysosome] + 48 valine [lysosome] | several | - | - | -
(No8) | 0.0793651 prot_O96009 [peroxisome] + pmet_HMR_5276 [lysosome] => 405 ADP [lysosome] + 37 alanine [lysosome] + 42 arginine [lysosome] + 40 asparagine [lysosome] + 36 aspartate [lysosome] + 48 cysteine [lysosome] + 56 glutamate [lysosome] + 31 glutamine [lysosome] + 62 glycine [lysosome] + 24 histidine [lysosome] + 22 isoleucine [lysosome] + 48 leucine [lysosome] + 49 lysine [lysosome] + 11 methionine [lysosome] + 21 phenylalanine [lysosome] + 405 Pi [lysosome] + 69 proline [lysosome] + 56 serine [lysosome] + 61 threonine [lysosome] + 19 tryptophan [lysosome] + 30 tyrosine [lysosome] + 48 valine [lysosome] | several | - | - | -
(No9) | 5.55556e-06 prot_P07711 [peroxisome] + pmet_HMR_5276 [lysosome] => 405 ADP [lysosome] + 37 alanine [lysosome] + 42 arginine [lysosome] + 40 asparagine [lysosome] + 36 aspartate [lysosome] + 48 cysteine [lysosome] + 56 glutamate [lysosome] + 31 glutamine [lysosome] + 62 glycine [lysosome] + 24 histidine [lysosome] + 22 isoleucine [lysosome] + 48 leucine [lysosome] + 49 lysine [lysosome] + 11 methionine [lysosome] + 21 phenylalanine [lysosome] + 405 Pi [lysosome] + 69 proline [lysosome] + 56 serine [lysosome] + 61 threonine [lysosome] + 19 tryptophan [lysosome] + 30 tyrosine [lysosome] + 48 valine [lysosome] | several | - | - | -
(No10) | 1.78063e-06 prot_O60911 [peroxisome] + pmet_HMR_5276 [lysosome] => 405 ADP [lysosome] + 37 alanine [lysosome] + 42 arginine [lysosome] + 40 asparagine [lysosome] + 36 aspartate [lysosome] + 48 cysteine [lysosome] + 56 glutamate [lysosome] + 31 glutamine [lysosome] + 62 glycine [lysosome] + 24 histidine [lysosome] + 22 isoleucine [lysosome] + 48 leucine [lysosome] + 49 lysine [lysosome] + 11 methionine [lysosome] + 21 phenylalanine [lysosome] + 405 Pi [lysosome] + 69 proline [lysosome] + 56 serine [lysosome] + 61 threonine [lysosome] + 19 tryptophan [lysosome] + 30 tyrosine [lysosome] + 48 valine [lysosome] | several | - | - | -
(No11) | 3.0525e-06 prot_P43235 [peroxisome] + pmet_HMR_5276 [lysosome] => 405 ADP [lysosome] + 37 alanine [lysosome] + 42 arginine [lysosome] + 40 asparagine [lysosome] + 36 aspartate [lysosome] + 48 cysteine [lysosome] + 56 glutamate [lysosome] + 31 glutamine [lysosome] + 62 glycine [lysosome] + 24 histidine [lysosome] + 22 isoleucine [lysosome] + 48 leucine [lysosome] + 49 lysine [lysosome] + 11 methionine [lysosome] + 21 phenylalanine [lysosome] + 405 Pi [lysosome] + 69 proline [lysosome] + 56 serine [lysosome] + 61 threonine [lysosome] + 19 tryptophan [lysosome] + 30 tyrosine [lysosome] + 48 valine [lysosome] | several | - | - | -
(No12) | 6.31313e-06 prot_P25774 [peroxisome] + pmet_HMR_5276 [lysosome] => 405 ADP [lysosome] + 37 alanine [lysosome] + 42 arginine [lysosome] + 40 asparagine [lysosome] + 36 aspartate [lysosome] + 48 cysteine [lysosome] + 56 glutamate [lysosome] + 31 glutamine [lysosome] + 62 glycine [lysosome] + 24 histidine [lysosome] + 22 isoleucine [lysosome] + 48 leucine [lysosome] + 49 lysine [lysosome] + 11 methionine [lysosome] + 21 phenylalanine [lysosome] + 405 Pi [lysosome] + 69 proline [lysosome] + 56 serine [lysosome] + 61 threonine [lysosome] + 19 tryptophan [lysosome] + 30 tyrosine [lysosome] + 48 valine [lysosome] | several | - | - | -
(No13) | 7.63126e-07 prot_P07858 [peroxisome] + pmet_HMR_5276 [lysosome] => 405 ADP [lysosome] + 37 alanine [lysosome] + 42 arginine [lysosome] + 40 asparagine [lysosome] + 36 aspartate [lysosome] + 48 cysteine [lysosome] + 56 glutamate [lysosome] + 31 glutamine [lysosome] + 62 glycine [lysosome] + 24 histidine [lysosome] + 22 isoleucine [lysosome] + 48 leucine [lysosome] + 49 lysine [lysosome] + 11 methionine [lysosome] + 21 phenylalanine [lysosome] + 405 Pi [lysosome] + 69 proline [lysosome] + 56 serine [lysosome] + 61 threonine [lysosome] + 19 tryptophan [lysosome] + 30 tyrosine [lysosome] + 48 valine [lysosome] | several | - | - | -
(No14) | 6.66773e-06 prot_Q5IS74 [peroxisome] + pmet_HMR_5276 [lysosome] => 405 ADP [lysosome] + 37 alanine [lysosome] + 42 arginine [lysosome] + 40 asparagine [lysosome] + 36 aspartate [lysosome] + 48 cysteine [lysosome] + 56 glutamate [lysosome] + 31 glutamine [lysosome] + 62 glycine [lysosome] + 24 histidine [lysosome] + 22 isoleucine [lysosome] + 48 leucine [lysosome] + 49 lysine [lysosome] + 11 methionine [lysosome] + 21 phenylalanine [lysosome] + 405 Pi [lysosome] + 69 proline [lysosome] + 56 serine [lysosome] + 61 threonine [lysosome] + 19 tryptophan [lysosome] + 30 tyrosine [lysosome] + 48 valine [lysosome] | several | - | - | -
(No15) | 7.63126e-07 prot_P56202 [peroxisome] + pmet_HMR_5276 [lysosome] => 405 ADP [lysosome] + 37 alanine [lysosome] + 42 arginine [lysosome] + 40 asparagine [lysosome] + 36 aspartate [lysosome] + 48 cysteine [lysosome] + 56 glutamate [lysosome] + 31 glutamine [lysosome] + 62 glycine [lysosome] + 24 histidine [lysosome] + 22 isoleucine [lysosome] + 48 leucine [lysosome] + 49 lysine [lysosome] + 11 methionine [lysosome] + 21 phenylalanine [lysosome] + 405 Pi [lysosome] + 69 proline [lysosome] + 56 serine [lysosome] + 61 threonine [lysosome] + 19 tryptophan [lysosome] + 30 tyrosine [lysosome] + 48 valine [lysosome] | several | - | - | -
(No16) | 9.57854e-05 prot_Q9UBX1 [peroxisome] + pmet_HMR_5276 [lysosome] => 405 ADP [lysosome] + 37 alanine [lysosome] + 42 arginine [lysosome] + 40 asparagine [lysosome] + 36 aspartate [lysosome] + 48 cysteine [lysosome] + 56 glutamate [lysosome] + 31 glutamine [lysosome] + 62 glycine [lysosome] + 24 histidine [lysosome] + 22 isoleucine [lysosome] + 48 leucine [lysosome] + 49 lysine [lysosome] + 11 methionine [lysosome] + 21 phenylalanine [lysosome] + 405 Pi [lysosome] + 69 proline [lysosome] + 56 serine [lysosome] + 61 threonine [lysosome] + 19 tryptophan [lysosome] + 30 tyrosine [lysosome] + 48 valine [lysosome] | several | - | - | -
(No17) | 7.71605e-07 prot_P14091 [peroxisome] + pmet_HMR_5276 [lysosome] => 405 ADP [lysosome] + 37 alanine [lysosome] + 42 arginine [lysosome] + 40 asparagine [lysosome] + 36 aspartate [lysosome] + 48 cysteine [lysosome] + 56 glutamate [lysosome] + 31 glutamine [lysosome] + 62 glycine [lysosome] + 24 histidine [lysosome] + 22 isoleucine [lysosome] + 48 leucine [lysosome] + 49 lysine [lysosome] + 11 methionine [lysosome] + 21 phenylalanine [lysosome] + 405 Pi [lysosome] + 69 proline [lysosome] + 56 serine [lysosome] + 61 threonine [lysosome] + 19 tryptophan [lysosome] + 30 tyrosine [lysosome] + 48 valine [lysosome] | several | - | - | -
(arm) | 311 ATP + 311 H2O + prothrombin => pmet_HMR_5278 | lysosome | - | - | -
(No1) | 1.56318e-07 prot_P10619 [peroxisome] + pmet_HMR_5278 [lysosome] => 311 ADP [lysosome] + 42 alanine [lysosome] + 44 arginine [lysosome] + 25 asparagine [lysosome] + 35 aspartate [lysosome] + 26 cysteine [lysosome] + 51 glutamate [lysosome] + 26 glutamine [lysosome] + 49 glycine [lysosome] + 13 histidine [lysosome] + 22 isoleucine [lysosome] + 51 leucine [lysosome] + 29 lysine [lysosome] + 9 methionine [lysosome] + 21 phenylalanine [lysosome] + 311 Pi [lysosome] + 33 proline [lysosome] + 38 serine [lysosome] + 36 threonine [lysosome] + 14 tryptophan [lysosome] + 21 tyrosine [lysosome] + 37 valine [lysosome] | several | - | - | -
(No2) | 2.77778e-06 prot_P08311 [peroxisome] + pmet_HMR_5278 [lysosome] => 311 ADP [lysosome] + 42 alanine [lysosome] + 44 arginine [lysosome] + 25 asparagine [lysosome] + 35 aspartate [lysosome] + 26 cysteine [lysosome] + 51 glutamate [lysosome] + 26 glutamine [lysosome] + 49 glycine [lysosome] + 13 histidine [lysosome] + 22 isoleucine [lysosome] + 51 leucine [lysosome] + 29 lysine [lysosome] + 9 methionine [lysosome] + 21 phenylalanine [lysosome] + 311 Pi [lysosome] + 33 proline [lysosome] + 38 serine [lysosome] + 36 threonine [lysosome] + 14 tryptophan [lysosome] + 21 tyrosine [lysosome] + 37 valine [lysosome] | several | - | - | -
(No3) | 6.03865e-06 prot_Q99538 [peroxisome] + pmet_HMR_5278 [lysosome] => 311 ADP [lysosome] + 42 alanine [lysosome] + 44 arginine [lysosome] + 25 asparagine [lysosome] + 35 aspartate [lysosome] + 26 cysteine [lysosome] + 51 glutamate [lysosome] + 26 glutamine [lysosome] + 49 glycine [lysosome] + 13 histidine [lysosome] + 22 isoleucine [lysosome] + 51 leucine [lysosome] + 29 lysine [lysosome] + 9 methionine [lysosome] + 21 phenylalanine [lysosome] + 311 Pi [lysosome] + 33 proline [lysosome] + 38 serine [lysosome] + 36 threonine [lysosome] + 14 tryptophan [lysosome] + 21 tyrosine [lysosome] + 37 valine [lysosome] | several | - | - | -
(No4) | 4.56871e-05 prot_Q9UBR2 [peroxisome] + pmet_HMR_5278 [lysosome] => 311 ADP [lysosome] + 42 alanine [lysosome] + 44 arginine [lysosome] + 25 asparagine [lysosome] + 35 aspartate [lysosome] + 26 cysteine [lysosome] + 51 glutamate [lysosome] + 26 glutamine [lysosome] + 49 glycine [lysosome] + 13 histidine [lysosome] + 22 isoleucine [lysosome] + 51 leucine [lysosome] + 29 lysine [lysosome] + 9 methionine [lysosome] + 21 phenylalanine [lysosome] + 311 Pi [lysosome] + 33 proline [lysosome] + 38 serine [lysosome] + 36 threonine [lysosome] + 14 tryptophan [lysosome] + 21 tyrosine [lysosome] + 37 valine [lysosome] | several | - | - | -